C_beijerinckii_13821 (DriesClose/Validation-PaRMMoSaHN): beta-alanine biosynthesis I
Organism: an organism or community that the file does not name
3 reactions and 4 genes.

1. Tryptamine:oxygen oxidoreductase(deaminating)(flavin-containing) (rxn01564_c0), EC 1.4.3.4, 1.4.3.9
   H2O + O2 + Tryptamine -> H2O2 + NH3 + Indoleacetaldehyde  (cytosol)
   Genes: EGBHEG_10885
   KEGG R02173; MetaNetX MNXR104952

2. p-cumic alcohol:NAD+ oxidoreductase (rxn01867_c0), EC 1.2.1.8
   H2O + NAD + Betaine aldehyde -> 2 H+ + NADH + BET  (cytosol)
   Genes: EGBHEG_04120 or EGBHEG_26430 or EGBHEG_26450
   KEGG R02565; MetaNetX MNXR96237

3. p-Cumic alcohol:NADP+ oxidoreductase (rxn01868_c0), EC 1.2.1.8
   H2O + NADP + Betaine aldehyde <-> 2 H+ + NADPH + BET  (cytosol)
   Genes: EGBHEG_04120 or EGBHEG_26430 or EGBHEG_26450
   KEGG R02566; MetaNetX MNXR96238

Genes: EGBHEG_10885, EGBHEG_04120, EGBHEG_26430, EGBHEG_26450